# Aminobenzoate degradation - Rhodococcus sp. P1Y
KEGG pathway rhop00627
Organism: Rhodococcus sp. P1Y (Prokaryotes > Bacteria > Actinomycetota > Rhodococcus)
Genes are placed on KEGG's reference pathway by orthology. The organism may not use every step.
Class: Metabolism > Xenobiotics biodegradation and metabolism

[Reactions]
* Anthranilate => Anthraniloyl-CoA. ATP + Anthranilate + CoA <=> AMP + Diphosphate + Anthraniloyl-CoA (R00982, EC 6.2.1.32). Catalysed by 2-aminobenzoate-CoA ligase: D8W71_20580.
* Anthraniloyl-CoA => 2-Amino-5-oxocyclohex-1-enecarbonyl-CoA. Anthraniloyl-CoA + Oxygen + 2 NADH + 2 H+ <=> 2-Amino-5-oxocyclohex-1-enecarbonyl-CoA + H2O + 2 NAD+ (R03998, EC 1.14.13.40). Catalysed by anthraniloyl-CoA monooxygenase: D8W71_20575.
* Anthraniloyl-CoA => 2-Amino-5-oxocyclohex-1-enecarbonyl-CoA. Anthraniloyl-CoA + Oxygen + 2 NADPH + 2 H+ <=> 2-Amino-5-oxocyclohex-1-enecarbonyl-CoA + H2O + 2 NADP+ (R03999, EC 1.14.13.40). Catalysed by anthraniloyl-CoA monooxygenase: D8W71_20575.
* Benzoyl phosphate => Benzoate. Benzoyl phosphate + H2O <=> Benzoate + Orthophosphate (R01421, EC 3.6.1.7). Catalysed by acylphosphatase: D8W71_14910.
* Crotonoyl-CoA => (S)-3-Hydroxybutanoyl-CoA. (S)-3-Hydroxybutanoyl-CoA <=> Crotonoyl-CoA + H2O (R03026, EC 4.2.1.17). Catalysed by enoyl-CoA hydratase: D8W71_14555.
* Thiobenzamide => Thiobenzamide S-oxide. Thiobenzamide + Oxygen + NADPH + H+ <=> Thiobenzamide S-oxide + NADP+ + H2O (R07836, EC 1.14.13.-). Catalysed by monooxygenase: D8W71_20270.
* Thiobenzamide S-oxide => Thiobenzamide S,S-dioxide. Thiobenzamide S-oxide + NADPH + H+ + Oxygen <=> Thiobenzamide S,S-dioxide + NADP+ + H2O (R07837, EC 1.14.13.-). Catalysed by monooxygenase: D8W71_20270.
* Benzonitrile => Benzoate. Benzonitrile + 2 H2O <=> Benzoate + Ammonia (R05591, EC 3.5.5.1). Catalysed by nitrilase: D8W71_05100.
* Benzamide => Benzoate. Benzamide + H2O <=> Benzoate + Ammonia (R05590, EC 3.5.1.4). Catalysed by amidase: D8W71_07845, D8W71_20440, D8W71_22155.
